De Novo Triacylglycerol Biosynthesis TG(16:1(9Z)/16:0/18:1(9Z)) (SMP0154453)

Organism: Bos taurus
Category: Metabolite Pathway / Metabolic
Propagated by homology from SMP0021215

Summary
A triglyceride (TG, triacylglycerol, TAG, or triacylglyceride) is an ester derived from glycerol and three fatty acids. Triglycerides are the main constituents of body fat in humans and other animals, as well as vegetable fat. They are also present in the blood to enable the bidirectional transference of adipose fat and blood glucose from the liver, and are a major component of human skin oils. (Wikipedia) De novo biosynthesis of triglycerides is also known as the phosphatidic acid pathway, and it is mainly associated with the liver and adipose tissue. All membrane-localized enzymes are coloured dark green in the image. First, dihydroxyacetone phosphate (or glycerone phosphate) from glycolysis is used by the cytosolic enzyme glycerol-3-phosphate dehydrogenase [NAD(+)] to synthesize sn-glycerol 3-phosphate. Second, the mitochondrial outer membrane enzyme glycerol-3-phosphate acyltransferase esterifies an acyl-group to the sn-1 position of sn-glycerol 3-phosphate to form 1-acyl-sn-glycerol 3-phosphate (lysophosphatidic acid or LPA). The next three steps are localized to the endoplasmic reticulum membrane. The enzyme 1-acyl-sn-glycerol-3-phosphate acyltransferase converts LPA into phosphatidic acid (1,2-diacyl-sn-glycerol 3-phosphate) by esterifying an acyl-group to the sn-2 position of the glycerol backbone. Next, magnesium-dependent phosphatidate phosphatase catalyzes the conversion of phosphatidic acid into diacylglycerol. Last, the enzyme diacylglycerol O-acyltransferase synthesizes triacylglycerol from diacylglycerol and a fatty acyl-CoA.

Reactions among these elements
1. PA(16:1(9Z)/16:0) + Water => DG(16:1(9Z)/16:0/0:0) + Phosphate; catalyst: Phosphatidate phosphatase
2. DG(16:1(9Z)/16:0/0:0) + Oleoyl-CoA => TG(16:1(9Z)/16:0/18:1(9Z)) + Coenzyme A; catalyst: Diacylglycerol O-acyltransferase
3. Dihydroxyacetone phosphate + NADH => Glycerol 3-phosphate + NAD; catalyst: Glycerol-3-phosphate dehydrogenase [NAD(+)], cytoplasmic (GPD1)
4. Palmitoleyl-CoA + Glycerol 3-phosphate => Coenzyme A + LysoPA(16:1(9Z)/0:0); catalyst: Glycerol-3-phosphate acyltransferase (GNPAT), glycerol-3-phosphate acyltransferase

Proteins
Glycerol-3-phosphate dehydrogenase [NAD(+)], cytoplasmic (GPD1, Q5EA88)

Metabolites
Coenzyme A; DG(16:1(9Z)/16:0/0:0); Dihydroxyacetone phosphate; Glycerol 3-phosphate; Hydrogen Ion; LysoPA(16:1(9Z)/0:0); NAD; NADH; Oleoyl-CoA; PA(16:1(9Z)/16:0); Palmitoleyl-CoA; Phosphate; TG(16:1(9Z)/16:0/18:1(9Z)); Water

References
PMID 16305752, PMID 16276094, PMID 11860120, PMID 19393038, PMID 11827942, PMID 12077321